Path2Models BMID000000141012: Thiamine metabolism
Organism: Aeromonas hydrophila subsp. hydrophila (strain ATCC 7966 / NCIB 9240)
10 reactions and 7 genes.
The model assigns no subsystems; reactions are grouped by the KEGG pathway of their KEGG reaction, so a group may be only a fragment of its pathway. Arrows are two-way because the pipeline did not curate directions.

1. L-cysteine:[ThiI] sulfurtransferase (MNXR48815_i), EC 2.8.1.7
   L-cysteine zwitterion + [Enzyme]-cysteine ⇌ L-alanine zwitterion + [Enzyme]-S-sulfanylcysteine  (intracellular)
   Genes: AHA_RS08800 [AHA_1747]

2. R07461 (MNXR17315_i)
   [Enzyme]-S-sulfanylcysteine + C15813 ⇌ C15814  (intracellular)
   Genes: thiI [AHA_1695]

3. ATP:4-amino-2-methyl-5-phosphomethylpyrimidine phosphotransferase (MNXR55840_i), EC 2.7.4.7
   2-Methyl-4-amino-5-hydroxymethylpyrimidine diphosphate + ADP ⇌ ATP + 4-amino-2-methyl-5-phosphonatomethylpyrimidine(2-)  (intracellular)
   Genes: thiE [AHA_0440]

4. ATP:4-amino-5-hydroxymethyl-2-methylpyrimidine 5-phosphotransferase (MNXR2985_i), EC 2.7.1.49
   H(+) + ADP + 4-amino-2-methyl-5-phosphonatomethylpyrimidine(2-) ⇌ ATP + 4-amino-5-hydroxymethyl-2-methylpyrimidine  (intracellular)
   Genes: thiE [AHA_0440]

5. R03472 (MNXR15334_i)
   4-amino-5-hydroxymethyl-2-methylpyrimidine ⇌ 5-amino-1-(5-phosphonato-D-ribosyl)imidazol-3-ium  (intracellular)
   Genes: thiC [AHA_0439]

6. 2-methyl-4-amino-5-hydroxymethylpyrimidine-diphosphate:4-methyl-5-(2-phosphoethyl)-thiazole 2-methyl-4-aminopyridine-5-methenyltransferase (MNXR55960_i), EC 2.5.1.3
   H(+) + 2-Methyl-4-amino-5-hydroxymethylpyrimidine diphosphate + 4-methyl-5-(2-phosphonatooxyethyl)thiazole(2-) ⇌ diphosphate(3-) + thiamine(1+) monophosphate(2-)  (intracellular)
   Genes: thiE [AHA_0440]

7. ATP:[ThiS] adenylyltransferase (MNXR17314_i), EC 2.7.7.73
   diphosphate(3-) + C15813 ⇌ C15810 + ATP  (intracellular)
   Genes: AHA_RS02205 [AHA_0441]

8. ATP:thiamin-phosphate phosphotransferase (MNXR55959_i), EC 2.7.4.16
   ATP + thiamine(1+) monophosphate(2-) ⇌ ADP + Thiamine diphosphate  (intracellular)
   Genes: thiL [AHA_3327]

9. Thiamin diphosphate phosphohydrolase (MNXR55934_i), EC 3.6.1.15
   H2O + Thiamine diphosphate ⇌ H(+) + thiamine(1+) monophosphate(2-) + phosphate  (intracellular)
   Genes: thiL [AHA_3327]

10. 1-Deoxy-D-xylulose-5-phosphate pyruvate-lyase (carboxylating) (MNXR1819_i), EC 2.2.1.7
   H(+) + pyruvate + D-glyceraldehyde 3-phosphate ⇌ CO(2) + 1-deoxy-D-xylulose 5-phosphate(2-)  (intracellular)
   Genes: dxs [AHA_3321]